One subsystem of 888727.210 (emmamglass/PATHGENN), a genome-scale metabolic model of Eubacterium sulci ATCC 35585: 3 reactions and 5 genes.
The model file names no subsystems; reactions are grouped by the subsystem or pathway that their identifiers have in BiGG, VMH, KEGG or MetaCyc, so a group may be only a fragment of its pathway.
Identifiers like ddf:DEFDS_1240 are KEGG genes, often of other species, which seem to stand in for this genome's matching genes.

- Phosphate + Butyryl-CoA <=> Butanoylphosphate + CoA in the cytosol. Butanoyl-Coa:Phosphate Butanoyltransferase (EC 2.3.1.19), encoded by ddf:DEFDS_1240.
- 4-Hydroxybutanoate + Acetyl-CoA <=> 4-Hydroxybutyryl-CoA + Acetate in the cytosol. RXN-8889 (EC 2.8.3.-), encoded by euu:ADJ67_00485 or arf:AR1Y2_2846.
- Acetate + Butyryl-CoA <=> Butyrate + Acetyl-CoA in the cytosol. Butanoyl-CoA:acetate CoA-transferase (EC 2.8.3.8), encoded by euu:ADJ67_02675 or euu:ADJ67_02670.

Subsystem: Butanoate metabolism